One subsystem of blankName (kaist-sbml/BtaSBML2964), a genome-scale metabolic model of Homo sapiens: 4193 reactions and 608 genes (part 2 of 19).

- 4-aminobutyrate [extracellular] + H+ [extracellular] -> 4-aminobutyrate [cytosol] + H+ [cytosol]. MAR08354, encoded by SLC36A1.
- 4-aminobutyrate [cytosol] -> 4-aminobutyrate [nucleus]. Transport of GABA, no gene assigned.
- 4-aminobutyrate [extracellular] + 2 chloride [extracellular] + 3 Na+ [extracellular] -> 4-aminobutyrate [cytosol] + 2 chloride [cytosol] + 3 Na+ [cytosol]. MAR09604, encoded by SLC6A12.
- chloride [extracellular] + malonate [cytosol] <-> chloride [cytosol] + malonate [extracellular]. Malonate Transport, Antiport with Chloride, no gene assigned. PMID 3627105.
- chloride [extracellular] + 2 Na+ [extracellular] + L-cysteate [extracellular] <-> chloride [cytosol] + L-cysteate [cytosol] + 2 Na+ [cytosol]. Transport of L-Cysteate, Taurine Transport System, no gene assigned. PMID 4716833.
- chloride [cytosol] + 3 Na+ [cytosol] + 2-methylbutyrylglycine [cytosol] <-> chloride [extracellular] + 3 Na+ [extracellular] + 2-methylbutyrylglycine [extracellular]. 2-Methylbutyrylglycine Transport, Extracellular, encoded by SLC6A5. PMID 16899062, 2345678, 15817498, 12719981.
- chloride [extracellular] + glycine [extracellular] + 2 Na+ [extracellular] -> chloride [cytosol] + glycine [cytosol] + 2 Na+ [cytosol]. MAR05455, encoded by SLC6A9 or SLC6A14. PMID 12719981.
- chloride [cytosol] + 3 Na+ [cytosol] + 3-methylcrotonoylglycine [cytosol] <-> chloride [extracellular] + 3 Na+ [extracellular] + 3-methylcrotonoylglycine [extracellular]. 3-Methyl-Crotonyl-Glycine Transport, Extracellular, encoded by SLC6A5. PMID 20649585, 12719981.
- chloride [extracellular] + glycine [extracellular] + 3 Na+ [extracellular] -> chloride [cytosol] + glycine [cytosol] + 3 Na+ [cytosol]. MAR05457, encoded by SLC6A5.
- chloride [cytosol] + 3 Na+ [cytosol] + isovalerylglycine [cytosol] <-> chloride [extracellular] + 3 Na+ [extracellular] + isovalerylglycine [extracellular]. Isovalerylglycine Transport, Extracellular, encoded by SLC6A5. PMID 20649585, 12719981.
- chloride [extracellular] -> chloride [cytosol]. MAR06058, encoded by SLC26A7 or SLC26A9. PMID 12811560.
- hydroxide [cytosol] + chloride [mitochondria] <-> chloride [cytosol] + hydroxide [mitochondria]. Chloride Hydroxide Mitochondrial Transport, no gene assigned.
- chloride [cytosol] <-> chloride [mitochondria]. CLCFTRtm, no gene assigned.
- hydroxide [cytosol] + thiamin-P [mitochondria] <-> hydroxide [mitochondria] + thiamin-P [cytosol]. MAR08745, no gene assigned.
- 2 hydroxide [mitochondria] + thiamin-PP [cytosol] -> 2 hydroxide [cytosol] + thiamin-PP [mitochondria]. MAR08747, no gene assigned.
- 2 chloride [extracellular] + hydroxide [cytosol] -> 2 chloride [cytosol] + hydroxide [extracellular]. MAR06533, encoded by SLC26A6.
- 5-formyl-THF [cytosol] + hydroxide [extracellular] <-> 5-formyl-THF [extracellular] + hydroxide [cytosol]. MAR07682, encoded by SLC19A1. PMID 9602167.
- 5-formyl-THF [extracellular] + H2O [cytosol] <-> 5-formyl-THF [cytosol] + H2O [extracellular]. 5-Formyltetrahydrofolate Transport via Anion Exchange, encoded by SLC19A1. PMID 11375437, 14770311.
- 5-methyl-THF [cytosol] + hydroxide [extracellular] <-> 5-methyl-THF [extracellular] + hydroxide [cytosol]. MAR07683, encoded by SLC19A1. PMID 9602167.
- 5-methyl-THF [cytosol] <-> 5-methyl-THF [extracellular]. MAR03916, encoded by FOLR1 or FOLR3.
- 5-methyl-THF [extracellular] + H2O [cytosol] <-> 5-methyl-THF [cytosol] + H2O [extracellular]. 5-Methyltetrahydrofolate Transport via Anion Exchange, encoded by SLC19A1. PMID 11375437, 14770311.
- folate [cytosol] + hydroxide [extracellular] <-> folate [extracellular] + hydroxide [cytosol]. MAR07684, encoded by SLC19A1. PMID 9602167.
- folate [extracellular] -> folate [cytosol]. MAR05007, encoded by FOLR1 or FOLR3 or FOLR2. PMID 14739191, 14977409, 14998787, 16109384, 16171773, 16750224.
- folate [cytosol] -> folate [mitochondria]. MAR05006, no gene assigned. PMID 14739191, 14977409, 14998787, 16109384, 16171773, 16750224.
- folate [extracellular] + H2O [cytosol] <-> folate [cytosol] + H2O [extracellular]. Folate Transport via Anion Antiport (EC 3.1.3.11), encoded by SLC19A1. PMID 11375437, 14770311.
- ATP [cytosol] + folate [cytosol] + H2O [cytosol] -> ADP [cytosol] + folate [extracellular] + H+ [cytosol] + Pi [cytosol]. Folate Transport by ABCa11, encoded by ABCB4 or ABCC2 or ABCC1 or ABCC5 or ABCG2 or ABCC11 or ABCC4.
- folate [extracellular] + H+ [extracellular] -> folate [cytosol] + H+ [cytosol]. Transport of Folate, encoded by SLC46A1. PMID 19762432. https://doi.org/10.1258/000456306775141713 chapter 17, page 353
- AKG [cytosol] + folate [extracellular] + Na+ [extracellular] <-> AKG [extracellular] + folate [cytosol] + Na+ [cytosol]. Folate Transport by Oat1, encoded by SLC22A6.
- AKG [extracellular] + Na+ [extracellular] -> AKG [cytosol] + Na+ [cytosol]. MAR04933, encoded by SLC25A19. PMID 11287335, 11327718.
- AKG [cytosol] + cimetidine [extracellular] -> AKG [extracellular] + cimetidine [cytosol]. MAR09588, encoded by SLC22A7 or SLC22A8 or SLC22A6.
- AKG [extracellular] + 3 Na+ [extracellular] -> AKG [cytosol] + 3 Na+ [cytosol]. MAR05992, encoded by SLC13A3. PMID 12739168, 12915942.
- AKG [cytosol] + pyruvate [extracellular] <-> AKG [extracellular] + pyruvate [cytosol]. MAR06014, encoded by SLC16A8 or SLC16A6 or SLC16A7 or SLC16A3 or SLC16A1 or SLC16A4 or SLC16A5. PMID 12739169.
- acetate [extracellular] + AKG [cytosol] <-> acetate [cytosol] + AKG [extracellular]. MAR06022, encoded by SLC16A8 or SLC16A6 or SLC16A7 or SLC16A3 or SLC16A1 or SLC16A4 or SLC16A5. PMID 12739169.
- acetate [cytosol] + acetoacetate [extracellular] <-> acetate [extracellular] + acetoacetate [cytosol]. MAR06001, encoded by SLC16A8 or SLC16A6 or SLC16A7 or SLC16A3 or SLC16A1 or SLC16A4 or SLC16A5. PMID 12739169.
- acetate [extracellular] + Na+ [extracellular] -> acetate [cytosol] + Na+ [cytosol]. MAR04934, no gene assigned. PMID 12107270, 12739169, 12829793, 17245649, 18375207, 8476015, 8557697, 9786900.
- 2-hydroxybutyrate [cytosol] + acetate [extracellular] <-> 2-hydroxybutyrate [extracellular] + acetate [cytosol]. MAR06008, encoded by SLC16A8 or SLC16A6 or SLC16A7 or SLC16A3 or SLC16A1 or SLC16A4 or SLC16A5. PMID 12739169.
- 2-hydroxybutyrate [cytosol] + acetoacetate [extracellular] <-> 2-hydroxybutyrate [extracellular] + acetoacetate [cytosol]. MAR06006, encoded by SLC16A8 or SLC16A6 or SLC16A7 or SLC16A3 or SLC16A1 or SLC16A4 or SLC16A5. PMID 12739169.
- 2-hydroxybutyrate [cytosol] + pyruvate [extracellular] <-> 2-hydroxybutyrate [extracellular] + pyruvate [cytosol]. MAR06007, encoded by SLC16A8 or SLC16A6 or SLC16A7 or SLC16A3 or SLC16A1 or SLC16A4 or SLC16A5. PMID 12739169.
- 2-hydroxybutyrate [cytosol] + formate [extracellular] <-> 2-hydroxybutyrate [extracellular] + formate [cytosol]. MAR06009, encoded by SLC16A8 or SLC16A6 or SLC16A7 or SLC16A3 or SLC16A1 or SLC16A4 or SLC16A5. PMID 12739169.
- 2-hydroxybutyrate [cytosol] + propanoate [extracellular] <-> 2-hydroxybutyrate [extracellular] + propanoate [cytosol]. MAR06010, encoded by SLC16A8 or SLC16A6 or SLC16A7 or SLC16A3 or SLC16A1 or SLC16A4 or SLC16A5. PMID 12739169.
- 2-hydroxybutyrate [cytosol] + L-lactate [extracellular] <-> 2-hydroxybutyrate [extracellular] + L-lactate [cytosol]. MAR06011, encoded by SLC16A8 or SLC16A6 or SLC16A7 or SLC16A3 or SLC16A1 or SLC16A4 or SLC16A5. PMID 12739169.
- 2-hydroxybutyrate [cytosol] + butyrate [extracellular] <-> 2-hydroxybutyrate [extracellular] + butyrate [cytosol]. MAR06012, encoded by SLC16A8 or SLC16A6 or SLC16A7 or SLC16A3 or SLC16A1 or SLC16A4 or SLC16A5. PMID 12739169.
- 2-hydroxybutyrate [cytosol] + retinoate [extracellular] <-> 2-hydroxybutyrate [extracellular] + retinoate [cytosol]. MAR06013, encoded by SLC16A8 or SLC16A6 or SLC16A7 or SLC16A3 or SLC16A1 or SLC16A4 or SLC16A5. PMID 12739169.
- 2-hydroxybutyrate [cytosol] + AKG [extracellular] <-> 2-hydroxybutyrate [extracellular] + AKG [cytosol]. MAR06030, encoded by SLC16A8 or SLC16A6 or SLC16A7 or SLC16A3 or SLC16A1 or SLC16A4 or SLC16A5. PMID 12739169.
- (R)-3-hydroxybutanoate [cytosol] + 2-hydroxybutyrate [extracellular] <-> (R)-3-hydroxybutanoate [extracellular] + 2-hydroxybutyrate [cytosol]. MAR06054, encoded by SLC16A8 or SLC16A6 or SLC16A7 or SLC16A3 or SLC16A1 or SLC16A4 or SLC16A5. PMID 12739169.
- (R)-3-hydroxybutanoate [extracellular] + H+ [extracellular] -> (R)-3-hydroxybutanoate [cytosol] + H+ [cytosol]. MAR05018, encoded by SLC16A8 or SLC16A6 or SLC16A7 or SLC16A3 or SLC16A1 or SLC16A4 or SLC16A5. PMID 12739169, 18305372.
- (R)-3-hydroxybutanoate [cytosol] + pyruvate [extracellular] <-> (R)-3-hydroxybutanoate [extracellular] + pyruvate [cytosol]. MAR06021, encoded by SLC16A8 or SLC16A6 or SLC16A7 or SLC16A3 or SLC16A1 or SLC16A4 or SLC16A5. PMID 12739169.
- (R)-3-hydroxybutanoate [cytosol] + AKG [extracellular] <-> (R)-3-hydroxybutanoate [extracellular] + AKG [cytosol]. MAR06029, encoded by SLC16A8 or SLC16A6 or SLC16A7 or SLC16A3 or SLC16A1 or SLC16A4 or SLC16A5. PMID 12739169.
- (R)-3-hydroxybutanoate [cytosol] + acetate [extracellular] <-> (R)-3-hydroxybutanoate [extracellular] + acetate [cytosol]. MAR06036, encoded by SLC16A8 or SLC16A6 or SLC16A7 or SLC16A3 or SLC16A1 or SLC16A4 or SLC16A5. PMID 12739169.
- (R)-3-hydroxybutanoate [cytosol] + formate [extracellular] <-> (R)-3-hydroxybutanoate [extracellular] + formate [cytosol]. MAR06041, encoded by SLC16A8 or SLC16A6 or SLC16A7 or SLC16A3 or SLC16A1 or SLC16A4 or SLC16A5. PMID 12739169.
- (R)-3-hydroxybutanoate [cytosol] + propanoate [extracellular] <-> (R)-3-hydroxybutanoate [extracellular] + propanoate [cytosol]. MAR06045, encoded by SLC16A8 or SLC16A6 or SLC16A7 or SLC16A3 or SLC16A1 or SLC16A4 or SLC16A5. PMID 12739169.
- (R)-3-hydroxybutanoate [cytosol] + acetoacetate [extracellular] <-> (R)-3-hydroxybutanoate [extracellular] + acetoacetate [cytosol]. MAR06047, encoded by SLC16A8 or SLC16A6 or SLC16A7 or SLC16A3 or SLC16A1 or SLC16A4 or SLC16A5. PMID 12739169.
- (R)-3-hydroxybutanoate [cytosol] + L-lactate [extracellular] <-> (R)-3-hydroxybutanoate [extracellular] + L-lactate [cytosol]. MAR06050, encoded by SLC16A8 or SLC16A6 or SLC16A7 or SLC16A3 or SLC16A1 or SLC16A4 or SLC16A5. PMID 12739169.
- (R)-3-hydroxybutanoate [cytosol] + butyrate [extracellular] <-> (R)-3-hydroxybutanoate [extracellular] + butyrate [cytosol]. MAR06052, encoded by SLC16A8 or SLC16A6 or SLC16A7 or SLC16A3 or SLC16A1 or SLC16A4 or SLC16A5. PMID 12739169.
- (R)-3-hydroxybutanoate [cytosol] + retinoate [extracellular] <-> (R)-3-hydroxybutanoate [extracellular] + retinoate [cytosol]. MAR06053, encoded by SLC16A8 or SLC16A6 or SLC16A7 or SLC16A3 or SLC16A1 or SLC16A4 or SLC16A5. PMID 12739169.
- acetoacetate [cytosol] + retinoate [extracellular] <-> acetoacetate [extracellular] + retinoate [cytosol]. MAR06005, encoded by SLC16A8 or SLC16A6 or SLC16A7 or SLC16A3 or SLC16A1 or SLC16A4 or SLC16A5. PMID 12739169.
- acetoacetate [extracellular] + H+ [extracellular] -> acetoacetate [cytosol] + H+ [cytosol]. MAR04976, encoded by SLC16A8 or SLC16A6 or SLC16A7 or SLC16A3 or SLC16A1 or SLC16A4 or SLC16A5. PMID 12107270, 12739169, 12829793, 17173541, 17245649, 18305372, 18375207, 8476015, 8557697, 9786900.
- acetoacetate [cytosol] + pyruvate [extracellular] <-> acetoacetate [extracellular] + pyruvate [cytosol]. MAR06000, encoded by SLC16A8 or SLC16A6 or SLC16A7 or SLC16A3 or SLC16A1 or SLC16A4 or SLC16A5. PMID 12739169.
- acetoacetate [cytosol] + formate [extracellular] <-> acetoacetate [extracellular] + formate [cytosol]. MAR06002, encoded by SLC16A8 or SLC16A6 or SLC16A7 or SLC16A3 or SLC16A1 or SLC16A4 or SLC16A5. PMID 12739169.
- acetoacetate [cytosol] + propanoate [extracellular] <-> acetoacetate [extracellular] + propanoate [cytosol]. MAR06003, encoded by SLC16A8 or SLC16A6 or SLC16A7 or SLC16A3 or SLC16A1 or SLC16A4 or SLC16A5. PMID 12739169.
- acetoacetate [extracellular] + L-lactate [cytosol] <-> acetoacetate [cytosol] + L-lactate [extracellular]. MAR06004, encoded by SLC16A8 or SLC16A6 or SLC16A7 or SLC16A3 or SLC16A1 or SLC16A4 or SLC16A5. PMID 12739169.
- acetoacetate [extracellular] + AKG [cytosol] <-> acetoacetate [cytosol] + AKG [extracellular]. MAR06025, encoded by SLC16A8 or SLC16A6 or SLC16A7 or SLC16A3 or SLC16A1 or SLC16A4 or SLC16A5. PMID 12739169.
- acetoacetate [cytosol] + butyrate [extracellular] <-> acetoacetate [extracellular] + butyrate [cytosol]. MAR06046, encoded by SLC16A8 or SLC16A6 or SLC16A7 or SLC16A3 or SLC16A1 or SLC16A4 or SLC16A5. PMID 12739169.
- butyrate [extracellular] <-> butyrate [cytosol]. MAR00155, encoded by SLC27A6 or FABP3 or SLC27A1 or CD36 or SLC27A3 or FABP2 or FABP1 or FABP7 or FABP5 or SLC27A4 or FABP6 or FABP4 or FABP12 or FABP9.
- butyrate [cytosol] + pyruvate [extracellular] <-> butyrate [extracellular] + pyruvate [cytosol]. MAR06019, encoded by SLC16A8 or SLC16A6 or SLC16A7 or SLC16A3 or SLC16A1 or SLC16A4 or SLC16A5. PMID 12739169.
- AKG [cytosol] + butyrate [extracellular] <-> AKG [extracellular] + butyrate [cytosol]. MAR06027, encoded by SLC16A8 or SLC16A6 or SLC16A7 or SLC16A3 or SLC16A1 or SLC16A4 or SLC16A5. PMID 12739169.
- AKG [cytosol] + formate [extracellular] <-> AKG [extracellular] + formate [cytosol]. MAR06023, encoded by SLC16A8 or SLC16A6 or SLC16A7 or SLC16A3 or SLC16A1 or SLC16A4 or SLC16A5. PMID 12739169.
- AKG [cytosol] + propanoate [extracellular] <-> AKG [extracellular] + propanoate [cytosol]. MAR06024, encoded by SLC16A8 or SLC16A6 or SLC16A7 or SLC16A3 or SLC16A1 or SLC16A4 or SLC16A5. PMID 12739169.
- AKG [cytosol] + L-lactate [extracellular] <-> AKG [extracellular] + L-lactate [cytosol]. MAR06026, encoded by SLC16A8 or SLC16A6 or SLC16A7 or SLC16A3 or SLC16A1 or SLC16A4 or SLC16A5. PMID 12739169.
- AKG [cytosol] + retinoate [extracellular] <-> AKG [extracellular] + retinoate [cytosol]. MAR06028, encoded by SLC16A8 or SLC16A6 or SLC16A7 or SLC16A3 or SLC16A1 or SLC16A4 or SLC16A5. PMID 12739169.
- AKG [cytosol] + 4-hydroxy-2-quinolinecarboxylic acid [extracellular] <-> 4-hydroxy-2-quinolinecarboxylic acid [cytosol] + AKG [extracellular]. Transport of Kynurenic Acid, encoded by SLC22A8 or SLC22A6.
- 4-hydroxy-2-quinolinecarboxylic acid [extracellular] <-> 4-hydroxy-2-quinolinecarboxylic acid [cytosol]. Transport of Kynurenic Acid, no gene assigned.
- 2-oxoadipate [cytosol] + AKG [extracellular] <-> AKG [cytosol] + 2-oxoadipate [extracellular]. Transport of 2-Oxoadipate by Alpha-Ketoglutarate Antiport (EC 3.1.1.4), no gene assigned.
- AKG [cytosol] + dehydroepiandrosterone sulfate [extracellular] -> AKG [extracellular] + dehydroepiandrosterone sulfate [cytosol]. MAR09623, encoded by SLC22A7 or SLC22A11.
- AKG [extracellular] + homovanillate [cytosol] <-> AKG [cytosol] + homovanillate [extracellular]. Transport of Homovanillate by Oat3, encoded by SLC22A8. PMID 11967025, 12679720, 21865262.
- AKG [cytosol] + estrone 3-sulfate [extracellular] -> AKG [extracellular] + estrone 3-sulfate [cytosol]. MAR09624, encoded by SLC22A7 or SLC22A11.
- AKG [extracellular] + 3-Hydroxy-Glutarate [cytosol] <-> AKG [cytosol] + 3-Hydroxy-Glutarate [extracellular]. Transport of 3-Hydroxy-Glutarate, Extracellular, Antiport, encoded by SLC22A8.
- AKG [cytosol] + L-2-aminoadipate [mitochondria] <-> AKG [mitochondria] + L-2-aminoadipate [cytosol]. MAR08022, encoded by SLC25A21.
- 2-oxoadipate [cytosol] + AKG [mitochondria] <-> 2-oxoadipate [mitochondria] + AKG [cytosol]. MAR04237, encoded by SLC25A21. PMID 14598172.
- AKG [cytosol] + succinate [mitochondria] <-> AKG [mitochondria] + succinate [cytosol]. MAR04851, encoded by SLC25A10. PMID 14598172, 17173541, 18406340, 10585886, 4424886, 4441366, 5099217, 8329439.
- AKG [cytosol] + malate [mitochondria] <-> AKG [mitochondria] + malate [cytosol]. MAR04852, encoded by SLC25A11. PMID 14598172, 17173541, 18406340, 10585886, 4424886, 4441366, 5099217, 8329439.
- AKG [mitochondria] + citrate [cytosol] + H+ [cytosol] -> AKG [cytosol] + citrate [mitochondria] + H+ [mitochondria]. MAR06286, encoded by SLC25A1. PMID 14598172.
- AKG [cytosol] + Pi [mitochondria] -> AKG [mitochondria] + Pi [cytosol]. MAR06330, encoded by SLC25A10. PMID 14598172, 10585886, 4424886, 4441366, 5099217, 8329439.
- AKG [mitochondria] + H+ [cytosol] + isocitrate [cytosol] -> AKG [cytosol] + H+ [mitochondria] + isocitrate [mitochondria]. MAR06289, encoded by SLC25A1. PMID 14598172.
- AKG [cytosol] + GSH [mitochondria] <-> AKG [mitochondria] + GSH [cytosol]. MAR06391, encoded by SLC25A11. PMID 15845418.
- AKG [mitochondria] + cis-aconitate [cytosol] + H+ [cytosol] -> AKG [cytosol] + cis-aconitate [mitochondria] + H+ [mitochondria]. MAR06293, encoded by SLC25A1. PMID 14598172.
- AKG [cytosol] + isocitrate [peroxisome] -> AKG [peroxisome] + isocitrate [cytosol]. MAR00713, encoded by HIF1A. PMID 16919238, 14598172, 18406340, 8132483, 16919238, 17173541.
- AKG [cytosol] <-> AKG [peroxisome]. MAR07797, no gene assigned.
- citrate [cytosol] + isocitrate [mitochondria] <-> citrate [mitochondria] + isocitrate [cytosol]. MAR04972, encoded by SLC25A1. PMID 14598172.
- citrate [mitochondria] + H+ [mitochondria] + malate [cytosol] -> citrate [cytosol] + H+ [cytosol] + malate [mitochondria]. MAR04964, encoded by SLC25A1. PMID 14598172, 18406340, 8132483, 16919238, 17173541.
- citrate [mitochondria] + PEP [cytosol] <-> citrate [cytosol] + PEP [mitochondria]. MAR04971, encoded by SLC25A1. PMID 14598172.
- cis-aconitate [cytosol] + citrate [mitochondria] <-> cis-aconitate [mitochondria] + citrate [cytosol]. MAR06276, encoded by SLC25A1. PMID 14598172.
- cis-aconitate [cytosol] + isocitrate [mitochondria] <-> cis-aconitate [mitochondria] + isocitrate [cytosol]. MAR06277, encoded by SLC25A1. PMID 14598172.
- cis-aconitate [mitochondria] + PEP [cytosol] <-> cis-aconitate [cytosol] + PEP [mitochondria]. MAR06298, encoded by SLC25A1. PMID 14598172.
- cis-aconitate [cytosol] + H+ [cytosol] + succinate [mitochondria] -> cis-aconitate [mitochondria] + H+ [mitochondria] + succinate [cytosol]. MAR06294, encoded by SLC25A1. PMID 14598172.
- AKG [cytosol] + cis-aconitate [mitochondria] <-> AKG [mitochondria] + cis-aconitate [cytosol]. Mitochondrial Carrier (Mc) Tcdb:2.A.29.7.2, encoded by SLC25A1. PMID 14598172, 16919238, 17173541, 18406340, 8132483.
- AKG [cytosol] + isocitrate [mitochondria] <-> AKG [mitochondria] + isocitrate [cytosol]. Mitochondrial Carrier (Mc) Tcdb:2.A.29.7.2, encoded by SLC25A1. PMID 14598172, 16919238, 17173541, 18406340, 8132483.
- AKG [cytosol] + citrate [mitochondria] <-> AKG [mitochondria] + citrate [cytosol]. Mitochondrial Carrier (Mc) Tcdb:2.A.29.7.2, encoded by SLC25A1. PMID 14598172, 16919238, 17173541, 18406340, 8132483.
- citrate [cytosol] + H+ [cytosol] + succinate [mitochondria] -> citrate [mitochondria] + H+ [mitochondria] + succinate [cytosol]. MAR06287, encoded by SLC25A1. PMID 14598172.
- citrate [mitochondria] -> citrate [cytosol]. MAR04957, no gene assigned.
- citrate [cytosol] + H+ [cytosol] + oxalate [mitochondria] -> citrate [mitochondria] + H+ [mitochondria] + oxalate [cytosol]. MAR06288, encoded by SLC25A1. PMID 14598172.
- citrate [cytosol] + malate [mitochondria] <-> citrate [mitochondria] + malate [cytosol]. Citrate Transport, Mitochondrial (EC 4.2.1.56), encoded by SLC25A1. PMID 14598172.
- citrate [cytosol] + succinate [mitochondria] <-> citrate [mitochondria] + succinate [cytosol]. Mitochondrial Carrier (Mc) Tcdb:2.A.29.7.2, encoded by SLC25A1. PMID 14598172, 16919238, 17173541, 18406340, 8132483.
- citrate [mitochondria] + oxalate [cytosol] <-> citrate [cytosol] + oxalate [mitochondria]. Mitochondrial Carrier (Mc) Tcdb:2.A.29.7.2, encoded by SLC25A1. PMID 14598172, 16919238, 17173541, 18406340, 8132483.
- H+ [cytosol] + isocitrate [cytosol] + oxalate [mitochondria] -> H+ [mitochondria] + isocitrate [mitochondria] + oxalate [cytosol]. MAR06292, encoded by SLC25A1. PMID 14598172.
- isocitrate [mitochondria] + PEP [cytosol] <-> isocitrate [cytosol] + PEP [mitochondria]. MAR06297, encoded by SLC25A1. PMID 14598172.
- H+ [cytosol] + isocitrate [cytosol] + succinate [mitochondria] -> H+ [mitochondria] + isocitrate [mitochondria] + succinate [cytosol]. MAR06290, encoded by SLC25A1. PMID 14598172.
- isocitrate [mitochondria] + malate [cytosol] <-> isocitrate [cytosol] + malate [mitochondria]. Mitochondrial Carrier (Mc) Tcdb:2.A.29.7.2, encoded by SLC25A1. PMID 14598172, 16919238, 17173541, 18406340, 8132483.
- H+ [cytosol] + isocitrate [cytosol] + malate [mitochondria] -> H+ [mitochondria] + isocitrate [mitochondria] + malate [cytosol]. MAR06291, encoded by SLC25A1. PMID 14598172.
- isocitrate [mitochondria] + succinate [cytosol] <-> isocitrate [cytosol] + succinate [mitochondria]. Mitochondrial Carrier (Mc) Tcdb:2.A.29.7.2, encoded by SLC25A1. PMID 14598172, 16919238, 17173541, 18406340, 8132483.
- isocitrate [cytosol] <-> isocitrate [peroxisome]. MAR06986, no gene assigned.
- isocitrate [mitochondria] + oxalate [cytosol] <-> isocitrate [cytosol] + oxalate [mitochondria]. Mitochondrial Carrier (Mc) Tcdb:2.A.29.7.2, encoded by SLC25A1. PMID 14598172, 16919238, 17173541, 18406340, 8132483.
- isocitrate [extracellular] <-> isocitrate [cytosol]. Transport of Isocitrate, no gene assigned.
- cis-aconitate [cytosol] + H+ [cytosol] + oxalate [mitochondria] -> cis-aconitate [mitochondria] + H+ [mitochondria] + oxalate [cytosol]. MAR06296, encoded by SLC25A1. PMID 14598172.
- cis-aconitate [mitochondria] + succinate [cytosol] <-> cis-aconitate [cytosol] + succinate [mitochondria]. Mitochondrial Carrier (Mc) Tcdb:2.A.29.7.2, encoded by SLC25A1. PMID 14598172, 16919238, 17173541, 18406340, 8132483.
- cis-aconitate [cytosol] + H+ [cytosol] + malate [mitochondria] -> cis-aconitate [mitochondria] + H+ [mitochondria] + malate [cytosol]. MAR06295, encoded by SLC25A1. PMID 14598172.
- cis-aconitate [mitochondria] + malate [cytosol] <-> cis-aconitate [cytosol] + malate [mitochondria]. Mitochondrial Carrier (Mc) Tcdb:2.A.29.7.2, encoded by SLC25A1. PMID 14598172, 16919238, 17173541, 18406340, 8132483.
- cis-aconitate [mitochondria] + oxalate [cytosol] <-> cis-aconitate [cytosol] + oxalate [mitochondria]. Mitochondrial Carrier (Mc) Tcdb:2.A.29.7.2, encoded by SLC25A1. PMID 14598172, 16919238, 17173541, 18406340, 8132483.
- cis-aconitate [cytosol] + 3 Na+ [cytosol] <-> 3 Na+ [extracellular] + cis-aconitate [extracellular]. Transport of Cis-Aconitate, Extracellular, no gene assigned.
- malate [mitochondria] + OAA [cytosol] -> malate [cytosol] + OAA [mitochondria]. MAR03949, no gene assigned.
- fumarate [cytosol] + malate [mitochondria] <-> fumarate [mitochondria] + malate [cytosol]. MAR04855, encoded by SLC25A11. PMID 14598172, 17173541, 18406340, 10585886, 4424886, 4441366, 5099217, 8329439.
- fumarate [cytosol] + succinate [mitochondria] <-> fumarate [mitochondria] + succinate [cytosol]. MAR04854, encoded by SLC25A10. PMID 14598172, 17173541, 18406340, 10585886, 4424886, 4441366, 5099217, 8329439.
- fumarate [cytosol] + thiosulfate [mitochondria] <-> fumarate [mitochondria] + thiosulfate [cytosol]. MAR06521, encoded by SLC25A10.
- fumarate [cytosol] + sulfite [mitochondria] <-> fumarate [mitochondria] + sulfite [cytosol]. MAR08741, encoded by SLC25A10.
- fumarate [cytosol] + sulfate [mitochondria] <-> fumarate [mitochondria] + sulfate [cytosol]. MAR08742, encoded by SLC25A10.
- 2 ATP [cytosol] + 2 H2O [cytosol] + sulfate [cytosol] -> 2 ADP [cytosol] + 2 H+ [cytosol] + 2 Pi [cytosol] + sulfate [extracellular]. MAR01913, no gene assigned. PMID 15297262.
- HCO3- [cytosol] + sulfate [extracellular] -> HCO3- [extracellular] + sulfate [cytosol]. MAR01914, encoded by SLC26A3 or SLC26A8 or SLC26A1 or SLC26A7 or SLC26A2 or SLC26A9 or SLC26A11. PMID 12759755.
- HCO3- [cytosol] + S-glutathionyl-2-4-dinitrobenzene [cytosol] + thyroxine [extracellular] <-> HCO3- [extracellular] + S-glutathionyl-2-4-dinitrobenzene [extracellular] + thyroxine [cytosol]. MAR06112, encoded by SLCO1A2 and SLCO1B3. PMID 14579113, 11076396.
- HCO3- [cytosol] + S-glutathionyl-ethacrynic acid [cytosol] + thyroxine [extracellular] <-> HCO3- [extracellular] + S-glutathionyl-ethacrynic acid [extracellular] + thyroxine [cytosol]. MAR06113, encoded by SLCO1A2 and SLCO1B3. PMID 14579113, 11076396.
- HCO3- [cytosol] + S-glutathionyl-2-4-dinitrobenzene [cytosol] + triiodothyronine [extracellular] <-> HCO3- [extracellular] + S-glutathionyl-2-4-dinitrobenzene [extracellular] + triiodothyronine [cytosol]. MAR06115, encoded by SLCO1A2 and SLCO1B3. PMID 14579113, 11076396.
- HCO3- [cytosol] + S-glutathionyl-ethacrynic acid [cytosol] + triiodothyronine [extracellular] <-> HCO3- [extracellular] + S-glutathionyl-ethacrynic acid [extracellular] + triiodothyronine [cytosol]. MAR06116, encoded by SLCO1A2 and SLCO1B3. PMID 14579113, 11076396.
- HCO3- [cytosol] + reverse triiodthyronine [extracellular] + S-glutathionyl-2-4-dinitrobenzene [cytosol] <-> HCO3- [extracellular] + reverse triiodthyronine [cytosol] + S-glutathionyl-2-4-dinitrobenzene [extracellular]. MAR06118, encoded by SLCO1A2 and SLCO1B3. PMID 14579113, 11076396.
- HCO3- [cytosol] + reverse triiodthyronine [extracellular] + S-glutathionyl-ethacrynic acid [cytosol] <-> HCO3- [extracellular] + reverse triiodthyronine [cytosol] + S-glutathionyl-ethacrynic acid [extracellular]. MAR06119, encoded by SLCO1A2 and SLCO1B3. PMID 14579113, 11076396.
- HCO3- [cytosol] + prostaglandin E2 [extracellular] + S-glutathionyl-2-4-dinitrobenzene [cytosol] <-> HCO3- [extracellular] + prostaglandin E2 [cytosol] + S-glutathionyl-2-4-dinitrobenzene [extracellular]. MAR06121, encoded by SLCO1A2 and SLCO1B3. PMID 14579113, 11076396.
- HCO3- [cytosol] + prostaglandin E2 [extracellular] + S-glutathionyl-ethacrynic acid [cytosol] <-> HCO3- [extracellular] + prostaglandin E2 [cytosol] + S-glutathionyl-ethacrynic acid [extracellular]. MAR06122, encoded by SLCO1A2 and SLCO1B3. PMID 14579113, 11076396.
- glutathionyl-leukotriene C4 [cytosol] + HCO3- [cytosol] + leukotriene C4 [extracellular] <-> glutathionyl-leukotriene C4 [extracellular] + HCO3- [extracellular] + leukotriene C4 [cytosol]. MAR06126, encoded by SLCO1B1. PMID 14579113, 11076396.
- estrone 3-sulfate [extracellular] + glutathionyl-leukotriene C4 [cytosol] + HCO3- [cytosol] <-> estrone 3-sulfate [cytosol] + glutathionyl-leukotriene C4 [extracellular] + HCO3- [extracellular]. MAR06130, encoded by SLCO1B1. PMID 14579113, 11076396.
- estrone 3-sulfate [extracellular] + HCO3- [cytosol] + S-glutathionyl-2-4-dinitrobenzene [cytosol] <-> estrone 3-sulfate [cytosol] + HCO3- [extracellular] + S-glutathionyl-2-4-dinitrobenzene [extracellular]. MAR06131, encoded by SLCO1B1. PMID 14579113, 11076396.
- estrone 3-sulfate [extracellular] + HCO3- [cytosol] + S-glutathionyl-ethacrynic acid [cytosol] <-> estrone 3-sulfate [cytosol] + HCO3- [extracellular] + S-glutathionyl-ethacrynic acid [extracellular]. MAR06132, encoded by SLCO1B1. PMID 14579113, 11076396.
- estrone 3-sulfate [cytosol] <-> estrone 3-sulfate [endoplasmic reticulum]. MAR07944, no gene assigned.
- ATP [cytosol] + estrone 3-sulfate [cytosol] + H2O [cytosol] -> ADP [cytosol] + estrone 3-sulfate [extracellular] + H+ [cytosol] + Pi [cytosol]. Estrone-Sulphate Transport by ABCa11, encoded by ABCC11.
- estrone 3-sulfate [extracellular] + HCO3- [cytosol] -> estrone 3-sulfate [cytosol] + HCO3- [extracellular]. MAR06129, encoded by SLCO1A2 or SLCO4A1 or SLCO1B3 or SLCO1B1 or SLCO2B1 or SLCO1C1 or SLCO3A1.
- HCO3- [cytosol] + leukotriene C4 [extracellular] + S-glutathionyl-2-4-dinitrobenzene [cytosol] <-> HCO3- [extracellular] + leukotriene C4 [cytosol] + S-glutathionyl-2-4-dinitrobenzene [extracellular]. MAR06127, encoded by SLCO1B1. PMID 14579113, 11076396.
- HCO3- [cytosol] + leukotriene C4 [extracellular] + S-glutathionyl-ethacrynic acid [cytosol] <-> HCO3- [extracellular] + leukotriene C4 [cytosol] + S-glutathionyl-ethacrynic acid [extracellular]. MAR06128, encoded by SLCO1B1. PMID 14579113, 11076396.
- dehydroepiandrosterone sulfate [extracellular] + glutathionyl-leukotriene C4 [cytosol] + HCO3- [cytosol] <-> dehydroepiandrosterone sulfate [cytosol] + glutathionyl-leukotriene C4 [extracellular] + HCO3- [extracellular]. MAR06133, encoded by SLCO1B1. PMID 14579113, 11076396.
- dehydroepiandrosterone sulfate [extracellular] + HCO3- [cytosol] + S-glutathionyl-2-4-dinitrobenzene [cytosol] <-> dehydroepiandrosterone sulfate [cytosol] + HCO3- [extracellular] + S-glutathionyl-2-4-dinitrobenzene [extracellular]. MAR06134, encoded by SLCO1B1. PMID 14579113, 11076396.
- dehydroepiandrosterone sulfate [extracellular] + HCO3- [cytosol] + S-glutathionyl-ethacrynic acid [cytosol] <-> dehydroepiandrosterone sulfate [cytosol] + HCO3- [extracellular] + S-glutathionyl-ethacrynic acid [extracellular]. MAR06135, encoded by SLCO1B1. PMID 14579113, 11076396.
- dehydroepiandrosterone sulfate [cytosol] <-> dehydroepiandrosterone sulfate [endoplasmic reticulum]. MAR07951, no gene assigned.
- ATP [cytosol] + dehydroepiandrosterone sulfate [cytosol] + H2O [cytosol] -> ADP [cytosol] + dehydroepiandrosterone sulfate [extracellular] + H+ [cytosol] + Pi [cytosol]. Dhea Transport by ABCa11, encoded by ABCC11.
- dehydroepiandrosterone sulfate [extracellular] -> dehydroepiandrosterone sulfate [cytosol]. MAR06249, encoded by ABCC11 or SLCO2B1. PMID 12883891, 12856180, 11023036, 1554704, 18021224, 4553030, 793184, 8725559, 8781017, 12739169.
- dehydroepiandrosterone sulfate [extracellular] + HCO3- [cytosol] -> dehydroepiandrosterone sulfate [cytosol] + HCO3- [extracellular]. MAR08847, encoded by SLCO1A2 or SLCO1B3 or SLCO1B1 or SLCO2B1.
- glutathionyl-leukotriene C4 [cytosol] + HCO3- [cytosol] + LTD4 [extracellular] <-> glutathionyl-leukotriene C4 [extracellular] + HCO3- [extracellular] + LTD4 [cytosol]. MAR06139, encoded by SLCO1B1. PMID 14579113, 11076396.
- 20-hydroxy-arachidonate [cytosol] + glutathionyl-leukotriene C4 [extracellular] + HCO3- [extracellular] <-> 20-hydroxy-arachidonate [extracellular] + glutathionyl-leukotriene C4 [cytosol] + HCO3- [cytosol]. MAR06142, encoded by SLCO1B1. PMID 14579113, 11076396.
- 20-hydroxy-arachidonate [cytosol] + HCO3- [extracellular] + S-glutathionyl-2-4-dinitrobenzene [extracellular] <-> 20-hydroxy-arachidonate [extracellular] + HCO3- [cytosol] + S-glutathionyl-2-4-dinitrobenzene [cytosol]. MAR06143, encoded by SLCO1B1. PMID 14579113, 11076396.
- 20-hydroxy-arachidonate [cytosol] + HCO3- [extracellular] + S-glutathionyl-ethacrynic acid [extracellular] <-> 20-hydroxy-arachidonate [extracellular] + HCO3- [cytosol] + S-glutathionyl-ethacrynic acid [cytosol]. MAR06144, encoded by SLCO1B1. PMID 14579113, 11076396.
- 20-hydroxy-arachidonate [cytosol] + GSH [extracellular] + HCO3- [extracellular] <-> 20-hydroxy-arachidonate [extracellular] + GSH [cytosol] + HCO3- [cytosol]. MAR06220, encoded by SLCO2A1. PMID 11076394, 11076396, 14579113.
- 20-hydroxy-arachidonate [cytosol] <-> 20-hydroxy-arachidonate [extracellular]. MAR06252, no gene assigned. PMID 12883891, 12856180, 11023036, 1554704, 18021224, 4553030, 793184, 8725559, 8781017, 12739169.
- ATP [cytosol] + GSH [cytosol] + H2O [cytosol] -> ADP [cytosol] + GSH [mitochondria] + H+ [cytosol] + Pi [cytosol]. MAR08771, no gene assigned.
- ATP [cytosol] + GSH [cytosol] + H2O [cytosol] -> ADP [cytosol] + GSH [extracellular] + H+ [cytosol] + Pi [cytosol]. MAR05442, encoded by ABCC5.
- GSH [cytosol] + HCO3- [cytosol] + noradrenaline [extracellular] <-> GSH [extracellular] + HCO3- [extracellular] + noradrenaline [cytosol]. MAR06214, encoded by SLCO1A2 and SLCO1B3. PMID 14579113.
- GSH [cytosol] + HCO3- [cytosol] + serotonin [extracellular] <-> GSH [extracellular] + HCO3- [extracellular] + serotonin [cytosol]. MAR06215, encoded by SLCO1A2 and SLCO1B3. PMID 14579113.
- GSH [cytosol] + HCO3- [cytosol] + LTD4 [extracellular] <-> GSH [extracellular] + HCO3- [extracellular] + LTD4 [cytosol]. MAR06219, encoded by SLCO2A1. PMID 11076394, 11076396, 14579113.
- GSH [cytosol] + HCO3- [cytosol] + leukotriene A4 [extracellular] <-> GSH [extracellular] + HCO3- [extracellular] + leukotriene A4 [cytosol]. MAR06221, encoded by SLCO2A1. PMID 11076394, 11076396, 14579113.
- GSH [cytosol] + HCO3- [cytosol] + leukotriene B4 [extracellular] <-> GSH [extracellular] + HCO3- [extracellular] + leukotriene B4 [cytosol]. MAR06222, encoded by SLCO2A1. PMID 11076394, 11076396, 14579113.
- GSH [cytosol] + HCO3- [cytosol] + leukotriene F4 [extracellular] <-> GSH [extracellular] + HCO3- [extracellular] + leukotriene F4 [cytosol]. MAR06223, encoded by SLCO2A1. PMID 11076394, 11076396, 14579113.
- GSH [cytosol] + HCO3- [cytosol] + prostaglandin A1 [extracellular] <-> GSH [extracellular] + HCO3- [extracellular] + prostaglandin A1 [cytosol]. MAR06224, encoded by SLCO2A1. PMID 11076394, 11076396, 14579113.
- GSH [cytosol] + HCO3- [cytosol] + prostaglandin A2 [extracellular] <-> GSH [extracellular] + HCO3- [extracellular] + prostaglandin A2 [cytosol]. MAR06225, encoded by SLCO2A1. PMID 11076394, 11076396, 14579113.
- GSH [cytosol] + HCO3- [cytosol] + prostaglandin B1 [extracellular] <-> GSH [extracellular] + HCO3- [extracellular] + prostaglandin B1 [cytosol]. MAR06226, encoded by SLCO2A1. PMID 11076394, 11076396, 14579113.
- GSH [cytosol] + HCO3- [cytosol] + prostaglandin B2 [extracellular] <-> GSH [extracellular] + HCO3- [extracellular] + prostaglandin B2 [cytosol]. MAR06227, encoded by SLCO2A1. PMID 11076394, 11076396, 14579113.
- GSH [cytosol] + HCO3- [cytosol] + prostaglandin C1 [extracellular] <-> GSH [extracellular] + HCO3- [extracellular] + prostaglandin C1 [cytosol]. MAR06228, encoded by SLCO2A1. PMID 11076394, 11076396, 14579113.
- GSH [cytosol] + HCO3- [cytosol] + prostaglandin C2 [extracellular] <-> GSH [extracellular] + HCO3- [extracellular] + prostaglandin C2 [cytosol]. MAR06229, encoded by SLCO2A1. PMID 11076394, 11076396, 14579113.
- GSH [cytosol] + HCO3- [cytosol] + prostaglandin D1 [extracellular] <-> GSH [extracellular] + HCO3- [extracellular] + prostaglandin D1 [cytosol]. MAR06230, encoded by SLCO2A1. PMID 11076394, 11076396, 14579113.
- GSH [cytosol] + HCO3- [cytosol] + prostaglandin D2 [extracellular] <-> GSH [extracellular] + HCO3- [extracellular] + prostaglandin D2 [cytosol]. MAR06231, encoded by SLCO2A1. PMID 11076394, 11076396, 14579113.
- GSH [cytosol] + HCO3- [cytosol] + prostaglandin D3 [extracellular] <-> GSH [extracellular] + HCO3- [extracellular] + prostaglandin D3 [cytosol]. MAR06232, encoded by SLCO2A1. PMID 11076394, 11076396, 14579113.
- GSH [cytosol] + HCO3- [cytosol] + prostaglandin E1 [extracellular] <-> GSH [extracellular] + HCO3- [extracellular] + prostaglandin E1 [cytosol]. MAR06233, encoded by SLCO2A1. PMID 11076394, 11076396, 14579113.
- GSH [cytosol] + HCO3- [cytosol] + prostaglandin E3 [extracellular] <-> GSH [extracellular] + HCO3- [extracellular] + prostaglandin E3 [cytosol]. MAR06234, encoded by SLCO2A1. PMID 11076394, 11076396, 14579113.
- GSH [cytosol] + HCO3- [cytosol] + prostaglandin F1alpha [extracellular] <-> GSH [extracellular] + HCO3- [extracellular] + prostaglandin F1alpha [cytosol]. MAR06235, encoded by SLCO2A1. PMID 11076394, 11076396, 14579113.
- GSH [cytosol] + HCO3- [cytosol] + prostaglandin F2alpha [extracellular] <-> GSH [extracellular] + HCO3- [extracellular] + prostaglandin F2alpha [cytosol]. MAR06236, encoded by SLCO2A1. PMID 11076394, 11076396, 14579113.
- GSH [cytosol] + HCO3- [cytosol] + prostaglandin F2beta [extracellular] <-> GSH [extracellular] + HCO3- [extracellular] + prostaglandin F2beta [cytosol]. MAR06237, encoded by SLCO2A1. PMID 11076394, 11076396, 14579113.
- GSH [cytosol] + HCO3- [cytosol] + prostaglandin G2 [extracellular] <-> GSH [extracellular] + HCO3- [extracellular] + prostaglandin G2 [cytosol]. MAR06238, encoded by SLCO2A1. PMID 11076394, 11076396, 14579113.
- GSH [cytosol] + HCO3- [cytosol] + prostaglandin H2 [extracellular] <-> GSH [extracellular] + HCO3- [extracellular] + prostaglandin H2 [cytosol]. MAR06239, encoded by SLCO2A1. PMID 11076394, 11076396, 14579113.
- GSH [cytosol] + HCO3- [cytosol] + prostaglandin I2 [extracellular] <-> GSH [extracellular] + HCO3- [extracellular] + prostaglandin I2 [cytosol]. MAR06240, encoded by SLCO2A1. PMID 11076394, 11076396, 14579113.
- GSH [cytosol] + HCO3- [cytosol] + 10-HETE [extracellular] <-> 10-HETE [cytosol] + GSH [extracellular] + HCO3- [extracellular]. Resistance-Nodulation-Cell Division (Rnd) Tcdb:2.A.60.1.2, encoded by SLCO2A1. PMID 11076394, 11076396, 14579113.
- 10-HETE [extracellular] <-> 10-HETE [cytosol]. Organic Anion Transporter 5 Utilized Transport, encoded by SLC22A10. PMID 11023036, 12739169, 12856180, 12883891, 1554704, 18021224, 4553030, 793184, 8725559, 8781017.
- 10-HETE [cytosol] + ATP [cytosol] + H2O [cytosol] -> ADP [cytosol] + H+ [cytosol] + Pi [cytosol] + 10-HETE [extracellular]. Transport of W-Hydroxyl Arachidonic Acid, Active Transport, no gene assigned. PMID 24653705, 9831619, 5555776, 23104810.
- glutathionyl-leukotriene C4 [cytosol] + HCO3- [cytosol] + 10-HETE [extracellular] -> 10-HETE [cytosol] + glutathionyl-leukotriene C4 [extracellular] + HCO3- [extracellular]. Resistance-Nodulation-Cell Division (Rnd) Tcdb:2.A.60.1.5, encoded by SLCO1B1. PMID 11076396, 14579113.
- 10-HETE [cytosol] <-> 10-HETE [extracellular]. Transport of W-Hydroxyl Arachidonic Acid, Diffusion, no gene assigned.
- HCO3- [cytosol] + S-glutathionyl-2-4-dinitrobenzene [cytosol] + 10-HETE [extracellular] -> 10-HETE [cytosol] + HCO3- [extracellular] + S-glutathionyl-2-4-dinitrobenzene [extracellular]. Resistance-Nodulation-Cell Division (Rnd) Tcdb:2.A.60.1.5, encoded by SLCO1B1. PMID 11076396, 14579113.
- HCO3- [cytosol] + LTD4 [extracellular] + S-glutathionyl-2-4-dinitrobenzene [cytosol] <-> HCO3- [extracellular] + LTD4 [cytosol] + S-glutathionyl-2-4-dinitrobenzene [extracellular]. MAR06140, encoded by SLCO1B1. PMID 14579113, 11076396.
- HCO3- [cytosol] + LTD4 [extracellular] + S-glutathionyl-ethacrynic acid [cytosol] <-> HCO3- [extracellular] + LTD4 [cytosol] + S-glutathionyl-ethacrynic acid [extracellular]. MAR06141, encoded by SLCO1B1. PMID 14579113, 11076396.

Subsystem: Transport reactions